Transport in Gardnerella vaginalis JCP8522
Subsystem of 1261071.4 (emmamglass/bacterialvaginosis_interactions), a genome-scale metabolic model of Gardnerella vaginalis JCP8522. It holds 62 reactions.
The model file names no subsystems; reactions are grouped by the subsystem or pathway that their identifiers have in BiGG, VMH, KEGG or MetaCyc, so a group may be only a fragment of its pathway.

reaction | equation | compartment | EC | gene rule | PMID
rxn13752_c: Tetrathionate Reductase | Tetrathionate [extracellular] + methymenaquinol 7 [extracellular] <=> methylmenaquinone 7 [cytosol] + 2 H2S2O3 [cytosol] | several | - | - | -
rxn30531_c: Trithionate Reductase | Trithionate [extracellular] + Menaquinol 8 [extracellular] <=> Menaquinone 8 [cytosol] + Sulfite [cytosol] + H2S2O3 [cytosol] | several | - | - | -
rxn10604_c: sulfate transport exchange via proton symport | Sulfite [extracellular] + H+ [extracellular] <=> H+ [cytosol] + Sulfite [cytosol] | several | - | - | -
rxn13679_c: Co(III) Reductase: S. oneidensis | 2 Co3+ [extracellular] + methymenaquinol 7 [extracellular] <=> 2 H+ [cytosol] + 2 Co2+ [cytosol] + methylmenaquinone 7 [cytosol] | several | - | - | -
rxn05166_c: Rxnbwi-115367.Ce | Co2+ [extracellular] + H2O [extracellular] + ATP [cytosol] <=> ADP [cytosol] + Phosphate [cytosol] + H+ [cytosol] + Co2+ [cytosol] | several | - | - | -
rxn13746_c: Sulfite Reductase (methylmenaquinone) | Sulfite [extracellular] + 3 methymenaquinol 7 [extracellular] <=> 3 H2O [cytosol] + H2S [cytosol] + 3 methylmenaquinone 7 [cytosol] | several | - | - | -
rxn13703_c: Fe (III) Reductase (methylmenaquinone 7: 2H per 2 e-) | 2 fe3 [extracellular] + methymenaquinol 7 [extracellular] <=> 2 H+ [cytosol] + 2 Fe2+ [cytosol] + methylmenaquinone 7 [cytosol] | several | - | - | -
rxn09190_c: L-Prolinylglycine transport via diffusion (extracellular to periplasm) | L-Prolinylglycine [extracellular] <=> L-Prolinylglycine [cytosol] | several | - | - | -
rxn08947_c: manganese transport in via permease (no H+) | Mn2+ [extracellular] <=> Mn2+ [cytosol] | several | - | - | -
rxn09851_c: fatty acid peroxisomal transport via ABC system | Tetradecenoyl-CoA [extracellular] + H2O [extracellular] + ATP [cytosol] <=> Tetradecenoyl-CoA [cytosol] + ADP [cytosol] + Phosphate [cytosol] + H+ [cytosol] | several | - | - | -
rxn30281_c: Dipeptide transport (met-ala) | L-met-L-ala [extracellular] <=> L-met-L-ala [cytosol] | several | - | - | -
rxn08233_c: Chloride/Proton Antiport | 2 Cl- [extracellular] + H+ [extracellular] <=> H+ [cytosol] + 2 Cl- [cytosol] | several | - | - | -
rxn29313_c: Trans-Rxnbwi-115486.Ce.Maizeexp.D-Ala-D-Ala_D-Ala-D-Ala | Ala-Ala [extracellular] <=> Ala-Ala [cytosol] | several | - | - | -
rxn13396_c: sphinganine 1-phosphate endoplasmic reticular transport | Sphinganine 1-phosphate [extracellular] <=> Sphinganine 1-phosphate [cytosol] | several | - | - | -
rxn08534_c: fructoselysine transporter via diffusion (extracellular) | fructoselysine [extracellular] <=> fructoselysine [cytosol] | several | - | - | -
rxn09799_c: 3-methyl-2-oxobutanoate transport, diffusion, mitochondrial | 3-Methyl-2-oxobutanoate [extracellular] <=> 3-Methyl-2-oxobutanoate [cytosol] | several | - | - | -
rxn34088_c: JM_Cre_733 | Oxaloacetate [extracellular] + Citrate [extracellular] + H+ [extracellular] <=> Citrate [cytosol] + Oxaloacetate [cytosol] + H+ [cytosol] | several | - | - | -
rxn34518_c: Dicarboxylate/tricarboxylate carrier (oaa:cit) | Oxaloacetate [extracellular] + Citrate [extracellular] <=> Oxaloacetate [cytosol] + Citrate [cytosol] | several | - | - | -
rxn09836_c: malate/oxaloacetate shuttle | Oxaloacetate [extracellular] + L-Malate [extracellular] <=> Oxaloacetate [cytosol] + L-Malate [cytosol] | several | - | - | -
rxn31570_c: Intracellular_FADH2_transport | FADH2 [extracellular] <=> FADH2 [cytosol] | several | - | - | -
rxn09002_c: Nitrate reductase (Menaquinol-8) (periplasm) | Nitrate [extracellular] + H+ [extracellular] + Menaquinol 8 [extracellular] => H2O [cytosol] + Nitrite [cytosol] + Menaquinone 8 [cytosol] | several | 1.7.99.4 | - | -
rxn09798_c: 3-Methyl-2-oxopentanoate transport, diffusion, mitochondrial | 3MOP [extracellular] <=> 3MOP [cytosol] | several | - | - | -
rxn09019_c: nitrite Reductase (Menaquinole-8, periplasm) | Nitrite [extracellular] + H+ [extracellular] + 3 Menaquinol 8 [extracellular] => 2 H2O [cytosol] + NH3 [cytosol] + 3 Menaquinone 8 [cytosol] | several | - | - | -
rxn13290_c: farnesyl diphosphate transport (mitochondrial) | Farnesyldiphosphate [extracellular] <=> Farnesyldiphosphate [cytosol] | several | - | - | -
rxn29220_c: TRANS-RXN0-480.cp | Selenocysteine [extracellular] <=> Selenocysteine [cytosol] | several | - | - | -
rxn09842_c: fatty acid peroxisomal transport | tetracosanoate [extracellular] <=> tetracosanoate [cytosol] | several | - | - | -
rxn09342_c: UDP-N-acetyl-D-glucosamine transport via diffusion (extracellular to periplasm) | UDP-N-acetylglucosamine [extracellular] <=> UDP-N-acetylglucosamine [cytosol] | several | - | - | -
rxn30265_c: Dipeptide transport (ala-his) | L-ala-L-his [extracellular] <=> L-ala-L-his [cytosol] | several | - | - | -
rxn12811_c: sulfate transport via sodium symport | Sulfate [extracellular] + 2 Na+ [extracellular] <=> Sulfate [cytosol] + 2 Na+ [cytosol] | several | - | - | -
rxn30267_c: Dipeptide transport (ala-leu) | L-ala-L-leu [extracellular] <=> L-ala-L-leu [cytosol] | several | - | - | -
rxn32282_c: - | Malonyl-CoA [extracellular] <=> Malonyl-CoA [cytosol] | several | - | - | -
rxn12789_c: catechol transport via diffusion (extracellular to periplasm) | Catechol [extracellular] <=> Catechol [cytosol] | several | - | - | -
rxn08921_c: magnesium (Mg+2) transport in/out via proton antiport (periplasm) | 2 H+ [extracellular] + Mg [extracellular] <=> 2 H+ [cytosol] + Mg [cytosol] | several | - | - | -
rxn08303_c: dAMP transport via diffusion (extracellular to periplasm) | dAMP [extracellular] <=> dAMP [cytosol] | several | - | - | -
rxn13096_c: Mitochondrial thiamine pyrophosphate carrier 1 | TPP [extracellular] <=> TPP [cytosol] | several | - | - | -
rxn09732_c: all-trans-Octaprenyl diphosphate | Farnesylfarnesylgeraniol [extracellular] <=> Farnesylfarnesylgeraniol [cytosol] | several | - | - | -
rxn29628_c: Trans-Rxnavi-26524.Ce.Brachyexp.Cpd0-1133_Cpd0-1133 | H+ [extracellular] + Celloheptaose [extracellular] <=> H+ [cytosol] + Celloheptaose [cytosol] | several | - | - | -
rxn09789_c: 5-Methyltetrahydrofolate mitochondrial transport via diffusion | 5-Methyltetrahydrofolate [extracellular] <=> 5-Methyltetrahydrofolate [cytosol] | several | - | - | -
rxn13121_c: Transport of dethiobiotin, mitochondrial | Dethiobiotin [extracellular] <=> Dethiobiotin [cytosol] | several | - | - | -
rxn29219_c: TRANS-RXN0-479.cp | Selenite [extracellular] + H2O [extracellular] + ATP [cytosol] <=> ADP [cytosol] + Phosphate [cytosol] + H+ [cytosol] + Selenite [cytosol] | several | - | - | -
rxn30269_c: Dipeptide transport (ala-gln) | L-ala-L-gln [extracellular] <=> L-ala-L-gln [cytosol] | several | - | - | -
rxn08186_c: calcium (Ca+2) transport via diffusion (extracellular to periplasm) | Ca2+ [extracellular] <=> Ca2+ [cytosol] | several | - | - | -
rxn08009_c: LalaDgluMdapDala (pentapeptide) transport via diffusion (extracellular to periplasm) | L-alanine-D-glutamate-meso-2,6-diaminoheptanedioate-D-alanine [extracellular] <=> L-alanine-D-glutamate-meso-2,6-diaminoheptanedioate-D-alanine [cytosol] | several | - | - | -
rxn09716_c: Quinolinate reversible mitochondrial transport | Quinolinate [extracellular] <=> Quinolinate [cytosol] | several | - | - | -
rxn42988_c: Cotransport of L-serine and H+ | 2 L-Serine [extracellular] + 2 H+ [extracellular] <=> 2 L-Serine [cytosol] + 2 H+ [cytosol] | several | - | - | -
rxn05241_c: L-Isoleucine Transport In Via Sodium Symport | L-Isoleucine [extracellular] + Na+ [extracellular] <=> L-Isoleucine [cytosol] + Na+ [cytosol] | several | - | - | -
rxn46214_c: Cotransport of L-leucine and H+ | 2 H+ [extracellular] + 2 L-Leucine [extracellular] <=> 2 H+ [cytosol] + 2 L-Leucine [cytosol] | several | - | - | -
rxn18585_c: Nonpolar-Amino-Acid-Transporting Atpase | H2O [extracellular] + ATP [cytosol] + L-Tryptophan [extracellular] => ADP [cytosol] + Phosphate [cytosol] + L-Tryptophan [cytosol] + H+ [cytosol] | several | 3.6.3.22 | - | -
rxn05168_c: Nonpolar-Amino-Acid-Transporting Atpase | L-Valine [extracellular] + H2O [extracellular] + ATP [cytosol] => ADP [cytosol] + Phosphate [cytosol] + H+ [cytosol] + L-Valine [cytosol] | several | 3.6.3.22 | - | -
rxn47074_c: Cotransport of L-cysteine and H+ | 2 H+ [extracellular] + 2 L-Cysteine [extracellular] <=> 2 H+ [cytosol] + 2 L-Cysteine [cytosol] | several | - | - | -
rxn08160_c: L-asparagine transport via ABC system (periplasm) | H2O [extracellular] + ATP [cytosol] + L-Asparagine [extracellular] => ADP [cytosol] + Phosphate [cytosol] + H+ [cytosol] + L-Asparagine [cytosol] | several | 3.6.3.21 | - | -
rxn09339_c: L-tyrosine transport via diffusion (extracellular to periplasm) | L-Tyrosine [extracellular] <=> L-Tyrosine [cytosol] | several | - | - | -
rxn09865_c: aspartate-glutamate peroxisomal shuttle | L-Glutamate [extracellular] + L-Aspartate [extracellular] <=> L-Glutamate [cytosol] + L-Aspartate [cytosol] | several | - | - | -
rxn32502_c: - | L-Glutamate [extracellular] + L-Proline [extracellular] <=> L-Glutamate [cytosol] + L-Proline [cytosol] | several | - | - | -
rxn42058_c: Cotransport of L-glycine and H+ | 2 Glycine [extracellular] + 2 H+ [extracellular] <=> 2 Glycine [cytosol] + 2 H+ [cytosol] | several | - | - | -
rxn47471_c: Cotransport of L-methionine and H+ | 2 L-Methionine [extracellular] + 2 H+ [extracellular] <=> 2 L-Methionine [cytosol] + 2 H+ [cytosol] | several | - | - | -
rxn27379_c: sodium independent glutamine/arginine exchange | L-Arginine [extracellular] + L-Glutamine [extracellular] <=> L-Arginine [cytosol] + L-Glutamine [cytosol] | several | - | - | -
rxn08856_c: L-lysine transport via diffusion (extracellular to periplasm) | L-Lysine [extracellular] <=> L-Lysine [cytosol] | several | - | - | -
rxn47859_c: Cotransport of L-alanine and H+ | 2 L-Alanine [extracellular] + 2 H+ [extracellular] <=> 2 L-Alanine [cytosol] + 2 H+ [cytosol] | several | - | - | -
rxn40745_c: Cotransport of L-phenylalanine and H+ | 2 L-Phenylalanine [extracellular] + 2 H+ [extracellular] <=> 2 L-Phenylalanine [cytosol] + 2 H+ [cytosol] | several | - | - | -
rxn44825_c: Cotransport of L-histidine and H+ | 2 H+ [extracellular] + 2 L-Histidine [extracellular] <=> 2 H+ [cytosol] + 2 L-Histidine [cytosol] | several | - | - | -
rxn09306_c: L-threonine  via sodium symport (periplasm) | L-Threonine [extracellular] + Na+ [extracellular] <=> L-Threonine [cytosol] + Na+ [cytosol] | several | - | - | -